# Microbial metabolism in diverse environments - Bacillus infantis (part 2 of 2)
KEGG pathway bif01120
Organism: Bacillus infantis (Prokaryotes > Bacteria > Bacilli > Bacillus)
Genes are placed on KEGG's reference pathway by orthology. The organism may not use every step.

[Further reactions]
* (S)-Malate <=> Glyoxylate. (S)-Malate + CoA <=> Acetyl-CoA + H2O + Glyoxylate (R00472, EC 2.3.3.9). Catalysed by malate synthase: N288_15070.
* Pyruvate <=> Phosphoenolpyruvate. ATP + Pyruvate <=> ADP + Phosphoenolpyruvate (R00200, EC 2.7.1.40). Catalysed by pyruvate kinase: N288_19630.
* Pyruvate <=> Acetyl-CoA. Pyruvate + CoA + NAD+ <=> Acetyl-CoA + CO2 + NADH + H+ (R00209, EC 1.2.1.104). Catalysed by pyruvate dehydrogenase E1 component subunit alpha: N288_08785; pyruvate dehydrogenase E1 component subunit beta: N288_08790; dihydrolipoyl dehydrogenase: N288_08800, N288_11530, N288_17735; pyruvate dehydrogenase E2 component (dihydrolipoyllysine-residue acetyltransferase): N288_08795.
* (S)-3-Hydroxybutanoyl-CoA <=> Acetoacetyl-CoA. (S)-3-Hydroxybutanoyl-CoA + NADP+ <=> Acetoacetyl-CoA + NADPH + H+ (R01976, EC 1.1.1.157). Catalysed by 3-hydroxybutyryl-CoA dehydrogenase: N288_07825, N288_11290, N288_23945.
* L-Glutamate <=> L-Glutamine. 2 L-Glutamate + NADP+ <=> L-Glutamine + 2-Oxoglutarate + NADPH + H+ (R00114, EC 1.4.1.13). Catalysed by glutamate synthase (NADPH) large chain: N288_05725.
* L-Glutamate <=> 2-Oxoglutarate. L-Glutamate + NAD+ + H2O <=> 2-Oxoglutarate + Ammonia + NADH + H+ (R00243, EC 1.4.1.2). Catalysed by glutamate dehydrogenase: N288_17175.
* 2-Oxoglutarate <=> Succinyl-CoA. 2-Oxoglutarate + CoA + NAD+ <=> Succinyl-CoA + CO2 + NADH + H+ (R08549, EC 1.2.1.105). Catalysed by 2-oxoglutarate dehydrogenase E1 component: N288_12450; dihydrolipoyl dehydrogenase: N288_08800, N288_11530, N288_17735; 2-oxoglutarate dehydrogenase E2 component (dihydrolipoamide succinyltransferase): N288_12445.
* L-Glutamyl-tRNA(Glu) <=> (S)-4-Amino-5-oxopentanoate. L-Glutamyl-tRNA(Glu) + NADPH + H+ <=> (S)-4-Amino-5-oxopentanoate + tRNA(Glu) + NADP+ (R04109, EC 1.2.1.70). Catalysed by glutamyl-tRNA reductase: N288_19205.
* (S)-4-Amino-5-oxopentanoate <=> 5-Aminolevulinate. 5-Aminolevulinate <=> (S)-4-Amino-5-oxopentanoate (R02272, EC 5.4.3.8). Catalysed by glutamate-1-semialdehyde 2,1-aminomutase: N288_05730, N288_19180.
* 5-Aminolevulinate <=> Porphobilinogen. 2 5-Aminolevulinate <=> Porphobilinogen + 2 H2O (R00036, EC 4.2.1.24). Catalysed by porphobilinogen synthase: N288_19185.
* Porphobilinogen <=> Hydroxymethylbilane. 4 Porphobilinogen + H2O <=> Hydroxymethylbilane + 4 Ammonia (R00084, EC 2.5.1.61). Catalysed by hydroxymethylbilane synthase: N288_19195.
* Hydroxymethylbilane <=> Uroporphyrinogen III. Hydroxymethylbilane <=> Uroporphyrinogen III + H2O (R03165, EC 4.2.1.75). Catalysed by uroporphyrinogen-III synthase: N288_19190.
* Uroporphyrinogen III <=> Precorrin 2. 2 S-Adenosyl-L-methionine + Uroporphyrinogen III <=> 2 S-Adenosyl-L-homocysteine + Precorrin 2 (R03194, EC 2.1.1.107). Catalysed by uroporphyrin-III C-methyltransferase: N288_13260.
* Isocitrate <=> Glyoxylate. Isocitrate <=> Succinate + Glyoxylate (R00479, EC 4.1.3.1). Catalysed by isocitrate/methylisocitrate lyase: N288_01785.
* 3-Phospho-D-glycerate <=> 3-Phosphonooxypyruvate. 3-Phospho-D-glycerate + NAD+ <=> 3-Phosphonooxypyruvate + NADH + H+ (R01513, EC 1.1.1.95). Catalysed by D-3-phosphoglycerate dehydrogenase / 2-oxoglutarate reductase: N288_17270.
* Glycerone phosphate <=> Methylglyoxal. Glycerone phosphate <=> Methylglyoxal + Orthophosphate (R01016, EC 4.2.3.3). Catalysed by methylglyoxal synthase: N288_16925.
* D-Ribose 5-phosphate <=> 5-Phospho-alpha-D-ribose 1-diphosphate. ATP + D-Ribose 5-phosphate <=> AMP + 5-Phospho-alpha-D-ribose 1-diphosphate (R01049, EC 2.7.6.1). Catalysed by ribose-phosphate pyrophosphokinase: N288_00335.
* D-Lysine <=> 6-Amino-2-oxohexanoate. D-Lysine + 2-Oxo acid <=> 6-Amino-2-oxohexanoate + D-Amino acid (R02851, EC 2.6.1.21). Catalysed by D-alanine transaminase: N288_20070.
* L-Serine <=> O-Acetyl-L-serine. L-Serine + Acetyl-CoA <=> O-Acetyl-L-serine + CoA (R00586, EC 2.3.1.30). Catalysed by serine O-acetyltransferase: N288_00635.
* Hydrogen sulfide + O-Acetyl-L-serine <=> Acetate + L-Cysteine. O-Acetyl-L-serine + Hydrogen sulfide <=> L-Cysteine + Acetate (R00897, EC 2.5.1.47). Catalysed by cysteine synthase: N288_00455, N288_20065.
* L-Serine <=> 5,10-Methylenetetrahydromethanopterin. L-Serine + 5,6,7,8-Tetrahydromethanopterin <=> 5,10-Methylenetetrahydromethanopterin + Glycine + H2O (R09099, EC 2.1.2.1). Catalysed by glycine hydroxymethyltransferase: N288_23760.
* 2-Phospho-D-glycerate <=> 3-Phospho-D-glycerate (R01518, EC 5.4.2.11, 5.4.2.12). Catalysed by 2,3-bisphosphoglycerate-dependent phosphoglycerate mutase: N288_01125, N288_02985, N288_13770, N288_17615; 2,3-bisphosphoglycerate-independent phosphoglycerate mutase: N288_21590.
* alpha-D-Glucose 6-phosphate <=> beta-D-Fructose 6-phosphate (R02740, EC 5.3.1.9). Catalysed by glucose-6-phosphate isomerase: pgi.
* Homogentisate <=> 4-Maleylacetoacetate. Homogentisate + Oxygen <=> 4-Maleylacetoacetate (R02519, EC 1.13.11.5). Catalysed by homogentisate 1,2-dioxygenase: N288_11555.
* Formate <=> CO2. Formate + NAD+ <=> H+ + CO2 + NADH (R00519, EC 1.17.1.9). Catalysed by formate dehydrogenase major subunit: N288_21365, N288_25760.
* 2,3-Dihydroxytoluene <=> 2-Hydroxy-6-keto-2,4-heptadienoate. 2,3-Dihydroxytoluene + Oxygen <=> 2-Hydroxy-6-keto-2,4-heptadienoate (R04089, EC 1.13.11.2). Catalysed by catechol 2,3-dioxygenase: N288_13010.
* S-(Hydroxymethyl)glutathione <=> S-Formylglutathione. S-(Hydroxymethyl)glutathione + NAD+ <=> S-Formylglutathione + NADH + H+ (R06983, EC 1.1.1.284). Catalysed by S-(hydroxymethyl)glutathione dehydrogenase / alcohol dehydrogenase: N288_03165, N288_24615.
* D-Gluconic acid <=> 6-Phospho-D-gluconate. ATP + D-Gluconic acid <=> ADP + 6-Phospho-D-gluconate (R01737, EC 2.7.1.12). Catalysed by gluconokinase: N288_06165.
* D-Gluconic acid <=> 2-Keto-D-gluconic acid. D-Gluconic acid + FAD <=> 2-Keto-D-gluconic acid + FADH2 (R01741, EC 1.1.99.3). Catalysed by gluconate 2-dehydrogenase alpha chain: N288_03430; gluconate 2-dehydrogenase gamma chain: N288_03435.
* 2-Dehydro-3-deoxy-D-gluconate <=> (4S)-4,6-Dihydroxy-2,5-dioxohexanoate. 2-Dehydro-3-deoxy-D-gluconate + NAD+ <=> (4S)-4,6-Dihydroxy-2,5-dioxohexanoate + NADH + H+ (R01542, EC 1.1.1.127). Catalysed by 2-dehydro-3-deoxy-D-gluconate 5-dehydrogenase: N288_10810.
* L-Aspartate 4-semialdehyde <=> (2S,4S)-4-Hydroxy-2,3,4,5-tetrahydrodipicolinate. L-Aspartate 4-semialdehyde + Pyruvate <=> (2S,4S)-4-Hydroxy-2,3,4,5-tetrahydrodipicolinate + H2O (R10147, EC 4.3.3.7). Catalysed by 4-hydroxy-tetrahydrodipicolinate synthase: N288_10030.
* 3-Hydroxypimeloyl-CoA <=> 3-Oxopimeloyl-CoA. 3-Hydroxypimeloyl-CoA + NAD+ <=> 3-Oxopimeloyl-CoA + NADH + H+ (R05305, EC 1.1.1.35). Catalysed by 3-hydroxyacyl-CoA dehydrogenase: N288_21215.
* 3-Oxopimeloyl-CoA <=> Glutaryl-CoA. 3-Oxopimeloyl-CoA + CoA <=> Glutaryl-CoA + Acetyl-CoA (R05586, EC 2.3.1.16). Catalysed by acetyl-CoA acyltransferase: N288_11580, N288_21210.
* Ammonia <=> L-Glutamine. ATP + L-Glutamate + Ammonia <=> ADP + Orthophosphate + L-Glutamine (R00253, EC 6.3.1.2). Catalysed by glutamine synthetase: N288_10280, N288_25450.
* Allantoate <=> (S)-Ureidoglycine. Allantoate + H2O <=> (S)-Ureidoglycine + Ammonia + CO2 (R02423, EC 3.5.3.9). Catalysed by allantoate deiminase: N288_05200.
* Urate <=> 5-Hydroxyisourate. Urate + NADH + H+ + Oxygen <=> 5-Hydroxyisourate + NAD+ + H2O (R09514, EC 1.14.13.113). Catalysed by FAD-dependent urate hydroxylase: N288_06275.
* Acrylic acid <=> Acrylamide. Acrylic acid + Ammonia <=> Acrylamide + H2O (R05551, EC 3.5.1.4). Catalysed by amidase: N288_03170, N288_03180.
* 3'-Phosphoadenylyl sulfate <=> Adenylyl sulfate. 3'-Phosphoadenylyl sulfate + H2O <=> Adenylyl sulfate + Orthophosphate (R00508, EC 3.1.3.7). Catalysed by bifunctional oligoribonuclease and PAP phosphatase NrnA: N288_19680.
* O-Succinyl-L-homoserine + Hydrogen sulfide <=> L-Homocysteine + Succinate (R01288, EC 2.5.1.48). Catalysed by cystathionine gamma-synthase: N288_12465.
* Thiosulfate <=> Sulfite. Thiosulfate + Cyanide ion <=> Sulfite + Thiocyanate (R01931, EC 2.8.1.1). Catalysed by thiosulfate/3-mercaptopyruvate sulfurtransferase: N288_16620, N288_24355.
* Parapyruvate <=> Pyruvate. Parapyruvate <=> 2 Pyruvate (R00008, EC 4.1.3.17). Catalysed by 4-hydroxy-4-methyl-2-oxoglutarate aldolase: N288_22985.
* D-Glucose 1-phosphate <=> UDP-glucose. UTP + D-Glucose 1-phosphate <=> Diphosphate + UDP-glucose (R00289, EC 2.7.7.9). Catalysed by UTP--glucose-1-phosphate uridylyltransferase: N288_12825, N288_13690, N288_24270.
* UDP-glucose <=> UDP-glucuronate. UDP-glucose + H2O + 2 NAD+ <=> UDP-glucuronate + 2 NADH + 2 H+ (R00286, EC 1.1.1.22). Catalysed by UDPglucose 6-dehydrogenase: N288_13685, N288_24265.
* 4-Carboxy-4-hydroxy-2-oxoadipate <=> Pyruvate + Oxaloacetate. 4-Carboxy-4-hydroxy-2-oxoadipate <=> Oxaloacetate + Pyruvate (R00350, EC 4.1.3.17). Catalysed by 4-hydroxy-4-methyl-2-oxoglutarate aldolase: N288_22985.
* Ethanol <=> Acetaldehyde. Ethanol + NAD+ <=> Acetaldehyde + NADH + H+ (R00754, EC 1.1.1.1). Catalysed by S-(hydroxymethyl)glutathione dehydrogenase / alcohol dehydrogenase: N288_03165, N288_24615.
* D-Fructose 1-phosphate <=> Glycerone phosphate. D-Fructose 1-phosphate <=> Glycerone phosphate + D-Glyceraldehyde (R02568, EC 4.1.2.13). Catalysed by fructose-bisphosphate aldolase, class II: N288_23890.
* alpha-D-Glucose <=> beta-D-Glucose (R01602, EC 5.1.3.3). Catalysed by aldose 1-epimerase: N288_02145.
* beta-D-Glucose <=> D-Glucono-1,5-lactone. beta-D-Glucose + NAD+ <=> D-Glucono-1,5-lactone + NADH + H+ (R01520, EC 1.1.1.47). Catalysed by glucose 1-dehydrogenase: N288_13380.
* beta-D-Glucose <=> D-Glucono-1,5-lactone. beta-D-Glucose + NADP+ <=> D-Glucono-1,5-lactone + NADPH + H+ (R01521, EC 1.1.1.47). Catalysed by glucose 1-dehydrogenase: N288_13380.
* beta-D-Glucose <=> beta-D-Glucose 6-phosphate. ATP + beta-D-Glucose <=> ADP + beta-D-Glucose 6-phosphate (R01600, EC 2.7.1.2). Catalysed by glucokinase: N288_14975, N288_18120.
* alpha-D-Glucose <=> alpha-D-Glucose 6-phosphate. ATP + alpha-D-Glucose <=> ADP + alpha-D-Glucose 6-phosphate (R01786, EC 2.7.1.2). Catalysed by glucokinase: N288_14975, N288_18120.
* D-Glucose 1-phosphate <=> alpha-D-Glucose 6-phosphate (R00959, EC 5.4.2.2). Catalysed by phosphoglucomutase: N288_06225.
* Butanoyl-CoA <=> Crotonoyl-CoA. Butanoyl-CoA + FAD <=> FADH2 + Crotonoyl-CoA (R01175, EC 1.3.8.1). Catalysed by butyryl-CoA dehydrogenase: N288_23935.
* Benzoyl phosphate <=> Benzoate. Benzoyl phosphate + H2O <=> Benzoate + Orthophosphate (R01421, EC 3.6.1.7). Catalysed by acylphosphatase: N288_03520.
* D-Glucuronate <=> D-Fructuronate (R01482, EC 5.3.1.12). Catalysed by glucuronate isomerase: N288_10775.
* L-Homoserine <=> O-Phospho-L-homoserine. ATP + L-Homoserine <=> ADP + O-Phospho-L-homoserine (R01771, EC 2.7.1.39). Catalysed by homoserine kinase: N288_20970.
* O-Phospho-L-homoserine <=> L-Threonine. O-Phospho-L-homoserine + H2O <=> L-Threonine + Orthophosphate (R01466, EC 4.2.3.1). Catalysed by threonine synthase: N288_20975.
* L-Threonine <=> Glycine. L-Threonine <=> Glycine + Acetaldehyde (R00751, EC 4.1.2.48). Catalysed by threonine aldolase: N288_06890.
* L-Homoserine <=> L-Aspartate 4-semialdehyde. L-Homoserine + NAD+ <=> L-Aspartate 4-semialdehyde + NADH + H+ (R01773, EC 1.1.1.3). Catalysed by homoserine dehydrogenase: N288_20980.
* L-Homoserine <=> L-Aspartate 4-semialdehyde. L-Homoserine + NADP+ <=> L-Aspartate 4-semialdehyde + NADPH + H+ (R01775, EC 1.1.1.3). Catalysed by homoserine dehydrogenase: N288_20980.
* L-Homoserine <=> O-Succinyl-L-homoserine. Succinyl-CoA + L-Homoserine <=> CoA + O-Succinyl-L-homoserine (R01777, EC 2.3.1.46). Catalysed by homoserine O-acetyltransferase/O-succinyltransferase: N288_25250; homoserine O-succinyltransferase/O-acetyltransferase: N288_16495.
* Pectin <=> Pectate. Pectin + n H2O <=> n Methanol + Pectate (R02362, EC 3.1.1.11). Catalysed by pectinesterase: N288_10750, N288_10755.
* (S)-Lactate <=> Pyruvate. (S)-Lactate + NAD+ <=> Pyruvate + NADH + H+ (R00703, EC 1.1.1.27). Catalysed by L-lactate dehydrogenase: N288_02485.
* 4-Hydroxyphenylacetate <=> 3,4-Dihydroxyphenylacetate. 4-Hydroxyphenylacetate + Oxygen + NADH + H+ <=> 3,4-Dihydroxyphenylacetate + NAD+ + H2O (R02698, EC 1.14.14.9). Catalysed by 4-hydroxyphenylacetate 3-monooxygenase: N288_24560.
* N-Succinyl-LL-2,6-diaminoheptanedioate <=> LL-2,6-Diaminoheptanedioate. N-Succinyl-LL-2,6-diaminoheptanedioate + H2O <=> Succinate + LL-2,6-Diaminoheptanedioate (R02734, EC 3.5.1.18). Catalysed by succinyl-diaminopimelate desuccinylase: N288_02635, N288_05575, N288_20075.
* LL-2,6-Diaminoheptanedioate <=> meso-2,6-Diaminoheptanedioate (R02735, EC 5.1.1.7). Catalysed by diaminopimelate epimerase: N288_15910.
* meso-2,6-Diaminoheptanedioate <=> L-Lysine. meso-2,6-Diaminoheptanedioate <=> L-Lysine + CO2 (R00451, EC 4.1.1.20). Catalysed by diaminopimelate decarboxylase: N288_17400.
* D-Fructose <=> D-Fructose 1-phosphate. Protein N(pi)-phospho-L-histidine + D-Fructose <=> Protein histidine + D-Fructose 1-phosphate (R03232, EC 2.7.1.202). Catalysed by fructose PTS system EIIBC or EIIC component: N288_15685.
* D-Allose 6-phosphate <=> D-Allulose 6-phosphate (R09030, EC 5.3.1.6). Catalysed by ribose 5-phosphate isomerase B: N288_22975, N288_23780.
* 3-Hydroxy-3-(4-methylpent-3-en-1-yl)glutaryl-CoA <=> 7-Methyl-3-oxo-6-octenoyl-CoA. 3-Hydroxy-3-(4-methylpent-3-en-1-yl)glutaryl-CoA <=> 7-Methyl-3-oxo-6-octenoyl-CoA + Acetate (R08090, EC 4.1.3.4). Catalysed by hydroxymethylglutaryl-CoA lyase: N288_17540.
* 7-Methyl-3-oxo-6-octenoyl-CoA <=> 5-Methylhex-4-enoyl-CoA + Acetyl-CoA. 7-Methyl-3-oxo-6-octenoyl-CoA + CoA <=> 5-Methylhex-4-enoyl-CoA + Acetyl-CoA (R08091, EC 2.3.1.16). Catalysed by acetyl-CoA acyltransferase: N288_11580, N288_21210.
* 3-Hydroxy-5-methylhex-4-enoyl-CoA <=> 5-Methyl-3-oxo-4-hexenoyl-CoA. 3-Hydroxy-5-methylhex-4-enoyl-CoA + NAD+ <=> 5-Methyl-3-oxo-4-hexenoyl-CoA + NADH + H+ (R08094, EC 1.1.1.35). Catalysed by 3-hydroxyacyl-CoA dehydrogenase: N288_05050.
* 5-Methyl-3-oxo-4-hexenoyl-CoA <=> 3-Methylcrotonyl-CoA. 5-Methyl-3-oxo-4-hexenoyl-CoA + CoA <=> 3-Methylcrotonyl-CoA + Acetyl-CoA (R08095, EC 2.3.1.16). Catalysed by acetyl-CoA acyltransferase: N288_11580, N288_21210.
* O-Phospho-L-serine <=> 3-Phosphonooxypyruvate. O-Phospho-L-serine + 2-Oxoglutarate <=> 3-Phosphonooxypyruvate + L-Glutamate (R04173, EC 2.6.1.52). Catalysed by phosphoserine aminotransferase: N288_06850.
* 2,3,4,5-Tetrahydrodipicolinate <=> (2S,4S)-4-Hydroxy-2,3,4,5-tetrahydrodipicolinate. 2,3,4,5-Tetrahydrodipicolinate + NAD+ + H2O <=> (2S,4S)-4-Hydroxy-2,3,4,5-tetrahydrodipicolinate + NADH + H+ (R04198, EC 1.17.1.8). Catalysed by 4-hydroxy-tetrahydrodipicolinate reductase: N288_16930.
* 2,3,4,5-Tetrahydrodipicolinate <=> (2S,4S)-4-Hydroxy-2,3,4,5-tetrahydrodipicolinate. 2,3,4,5-Tetrahydrodipicolinate + NADP+ + H2O <=> (2S,4S)-4-Hydroxy-2,3,4,5-tetrahydrodipicolinate + NADPH + H+ (R04199, EC 1.17.1.8). Catalysed by 4-hydroxy-tetrahydrodipicolinate reductase: N288_16930.
* N-Succinyl-LL-2,6-diaminoheptanedioate <=> N-Succinyl-2-L-amino-6-oxoheptanedioate. N-Succinyl-LL-2,6-diaminoheptanedioate + 2-Oxoglutarate <=> N-Succinyl-2-L-amino-6-oxoheptanedioate + L-Glutamate (R04475, EC 2.6.1.17). Catalysed by acetylornithine/N-succinyldiaminopimelate aminotransferase: argD (N288_07490).
* 3-Sulfocatechol <=> 2-Hydroxymuconate. 3-Sulfocatechol + Oxygen + H2O <=> 2-Hydroxymuconate + Sulfite (R07795, EC 1.13.11.2). Catalysed by catechol 2,3-dioxygenase: N288_13010.
* Chloroacetaldehyde <=> Chloroacetic acid. Chloroacetaldehyde + NAD+ + H2O <=> Chloroacetic acid + NADH + H+ (R05286, EC 1.2.1.3). Catalysed by aldehyde dehydrogenase (NAD+): N288_02875, N288_04285, N288_11990, N288_12280, N288_14955.
* trans-3-Chloro-2-propene-1-ol <=> trans-3-Chloroallyl aldehyde. trans-3-Chloro-2-propene-1-ol + NAD+ <=> trans-3-Chloroallyl aldehyde + NADH + H+ (R05233, EC 1.1.1.1). Catalysed by S-(hydroxymethyl)glutathione dehydrogenase / alcohol dehydrogenase: N288_03165, N288_24615.
* trans-3-Chloroallyl aldehyde <=> trans-3-Chloroacrylic acid. trans-3-Chloroallyl aldehyde + H2O <=> trans-3-Chloroacrylic acid + 2 H+ (R05237, EC 1.2.1.3). Catalysed by aldehyde dehydrogenase (NAD+): N288_02875, N288_04285, N288_11990, N288_12280, N288_14955.
* cis-3-Chloro-2-propene-1-ol <=> cis-3-Chloroallyl aldehyde. cis-3-Chloro-2-propene-1-ol + NAD+ <=> cis-3-Chloroallyl aldehyde + NADH + H+ (R05234, EC 1.1.1.1). Catalysed by S-(hydroxymethyl)glutathione dehydrogenase / alcohol dehydrogenase: N288_03165, N288_24615.
* cis-3-Chloroallyl aldehyde <=> cis-3-Chloroacrylic acid. cis-3-Chloroallyl aldehyde + H2O <=> cis-3-Chloroacrylic acid + 2 H+ (R05238, EC 1.2.1.3). Catalysed by aldehyde dehydrogenase (NAD+): N288_02875, N288_04285, N288_11990, N288_12280, N288_14955.
* 3-Vinylcatechol <=> 2-Hydroxy-6-oxoocta-2,4,7-trienoate. 3-Vinylcatechol + Oxygen <=> 2-Hydroxy-6-oxoocta-2,4,7-trienoate (R05404, EC 1.13.11.2). Catalysed by catechol 2,3-dioxygenase: N288_13010.
* Benzoylacetyl-CoA <=> Benzoyl-CoA. Benzoylacetyl-CoA + CoA <=> Benzoyl-CoA + Acetyl-CoA (R05506, EC 2.3.1.16). Catalysed by acetyl-CoA acyltransferase: N288_11580, N288_21210.
* 4-Chlorocatechol <=> 5-Chloro-2-hydroxymuconic semialdehyde. 4-Chlorocatechol + Oxygen <=> 5-Chloro-2-hydroxymuconic semialdehyde (R05406, EC 1.13.11.2). Catalysed by catechol 2,3-dioxygenase: N288_13010.
* D-Mannonate <=> 2-Dehydro-3-deoxy-D-gluconate. D-Mannonate <=> 2-Dehydro-3-deoxy-D-gluconate + H2O (R05606, EC 4.2.1.8). Catalysed by mannonate dehydratase: N288_22440; mannonate dehydratase: N288_24890.
* 1-Hydroxymethylnaphthalene <=> 1-Naphthaldehyde. 1-Hydroxymethylnaphthalene + NAD+ <=> 1-Naphthaldehyde + NADH + H+ (R06917, EC 1.1.1.1). Catalysed by S-(hydroxymethyl)glutathione dehydrogenase / alcohol dehydrogenase: N288_03165, N288_24615.
* (2-Naphthyl)methanol <=> 2-Naphthaldehyde. (2-Naphthyl)methanol + NAD+ <=> 2-Naphthaldehyde + NADH + H+ (R06927, EC 1.1.1.1). Catalysed by S-(hydroxymethyl)glutathione dehydrogenase / alcohol dehydrogenase: N288_03165, N288_24615.
* 2-Phenylacetamide <=> Phenylacetic acid. 2-Phenylacetamide + H2O <=> Phenylacetic acid + Ammonia (R02540, EC 3.5.1.4). Catalysed by amidase: N288_03170, N288_03180.
* 3-Hydroxy-5-oxohexanoate <=> 3-Hydroxy-5-oxohexanoyl-CoA. 3-Hydroxy-5-oxohexanoate + Acetyl-CoA <=> 3-Hydroxy-5-oxohexanoyl-CoA + Acetate (R07832, EC 2.8.3.8). Catalysed by acetate CoA/acetoacetate CoA-transferase alpha subunit: N288_16215; acetate CoA/acetoacetate CoA-transferase beta subunit: N288_16210.
* Benzamide <=> Benzoate. Benzamide + H2O <=> Benzoate + Ammonia (R05590, EC 3.5.1.4). Catalysed by amidase: N288_03170, N288_03180.
* scyllo-Inositol <=> 2,4,6/3,5-Pentahydroxycyclohexanone. scyllo-Inositol + NADP+ <=> 2,4,6/3,5-Pentahydroxycyclohexanone + NADPH + H+ (R09954, EC 1.1.1.-). Catalysed by scyllo-inositol 2-dehydrogenase (NADP+): N288_20630, N288_21875.
* Methanesulfonic acid <=> Sulfite. Methanesulfonic acid + Reduced FMN + Oxygen <=> FMN + Sulfite + H2O + Formaldehyde (R10206, EC 1.14.14.34, 1.14.14.5). Catalysed by FMN reductase: N288_13555.
* 3,24-Dioxocholest-4-en-26-oyl-CoA <=> 3-Oxochol-4-en-24-oyl-CoA. 3,24-Dioxocholest-4-en-26-oyl-CoA + CoA <=> 3-Oxochol-4-en-24-oyl-CoA + Propanoyl-CoA (R13467, EC 2.3.1.16). Catalysed by acetyl-CoA acyltransferase: N288_11580, N288_21210.
* 3,22-Dioxochol-4-en-24-oyl-CoA <=> 3-Oxopregnene-20-carboxyl-CoA. 3,22-Dioxochol-4-en-24-oyl-CoA + CoA <=> 3-Oxopregnene-20-carboxyl-CoA + Acetyl-CoA (R13471, EC 2.3.1.16). Catalysed by acetyl-CoA acyltransferase: N288_11580, N288_21210.
* 3-[(3aS,4S,5R,7aS)-5-Hydroxy-7a-methyl-1-oxooctahydro-1H-inden-4-yl]-3-oxopropanoyl-CoA <=> (3aS,4S,5R,7aS)-5-Hydroxy-7a-methyl-1-oxooctahydro-1H-indene-4-carboxyl-CoA + Acetyl-CoA. 3-[(3aS,4S,5R,7aS)-5-Hydroxy-7a-methyl-1-oxooctahydro-1H-inden-4-yl]-3-oxopropanoyl-CoA + CoA <=> (3aS,4S,5R,7aS)-5-Hydroxy-7a-methyl-1-oxooctahydro-1H-indene-4-carboxyl-CoA + Acetyl-CoA (R13479, EC 2.3.1.16). Catalysed by acetyl-CoA acyltransferase: N288_11580, N288_21210.
* 9-Carboxy-6-methyl-3,7-dioxononanoyl-CoA <=> 7-Carboxy-4-methyl-5-oxoheptanoyl-CoA. 9-Carboxy-6-methyl-3,7-dioxononanoyl-CoA + CoA <=> 7-Carboxy-4-methyl-5-oxoheptanoyl-CoA + Acetyl-CoA (R13483, EC 2.3.1.16). Catalysed by acetyl-CoA acyltransferase: N288_11580, N288_21210.

[Other genes on the map]
* N288_10805: 5-keto-4-deoxyuronate isomerase [K01815; EC 5.3.1.17]
* N288_11000: alkanesulfonate monooxygenase [K17228; EC 1.14.14.35]

[Modules complete in this genome]
* Formaldehyde assimilation, ribulose monophosphate pathway (M00345)
* Pentose phosphate pathway (Pentose phosphate cycle) (M00004)
* Pentose phosphate pathway, oxidative phase, glucose-6P => ribulose-5P (M00006)
* Pentose phosphate pathway, non-oxidative phase, fructose-6P => ribose-5P (M00007)
* Galacturonate degradation, bacteria, galacturonate => pyruvate + glyceraldehyde-3P (M00631)
* Phosphate acetyltransferase-acetate kinase pathway, acetyl-CoA => acetate (M00579)

[Related pathways]
* Glycolysis / Gluconeogenesis; Citrate cycle (TCA cycle); Pentose phosphate pathway; Fructose and mannose metabolism; Ascorbate and aldarate metabolism; Purine metabolism; Glycine, serine and threonine metabolism; Lysine biosynthesis; Lysine degradation; Tyrosine metabolism; Phenylalanine metabolism; Benzoate degradation; Inositol phosphate metabolism; Pyruvate metabolism; Xylene degradation; Chloroalkane and chloroalkene degradation; Naphthalene degradation; Aminobenzoate degradation; Glyoxylate and dicarboxylate metabolism; Styrene degradation; Methane metabolism; Carbon fixation by Calvin cycle; Other carbon fixation pathways; Vitamin B6 metabolism; Nicotinate and nicotinamide metabolism; Pinene, camphor and geraniol degradation; Nitrogen metabolism; Sulfur metabolism
